De Novo Triacylglycerol Biosynthesis TG(22:0/a-13:0/a-15:0) (SMP0109914, PW110957)

Organism: Bos taurus
Category: Metabolic

Description
A triglyceride (TG, triacylglycerol, TAG, or triacylglyceride) is an ester derived from glycerol and three fatty acids. Triglycerides are the main constituents of body fat in humans and other animals, as well as vegetable fat. They are also present in the blood to enable the bidirectional transference of adipose fat and blood glucose from the liver, and are a major component of human skin oils (Wikipedia). De novo biosynthesis of triglycerides is also known as the phosphatidic acid pathway, and it is mainly associated with the liver and adipose tissue. All membrane-localized enzymes are coloured dark green in the image. First, dihydroxyacetone phosphate (or glycerone phosphate) from glycolysis is used by the cytosolic enzyme glycerol-3-phosphate dehydrogenase [NAD(+)] to synthesize sn-glycerol 3-phosphate. Second, the mitochondrial outer membrane enzyme glycerol-3-phosphate acyltransferase esterifies an acyl-group to the sn-1 position of sn-glycerol 3-phosphate to form 1-acyl-sn-glycerol 3-phosphate (lysophosphatidic acid or LPA). The next three steps are localized to the endoplasmic reticulum membrane. The enzyme 1-acyl-sn-glycerol-3-phosphate acyltransferase converts LPA into phosphatidic acid (1,2-diacyl-sn-glycerol 3-phosphate) by esterifying an acyl-group to the sn-2 position of the glycerol backbone. Next, magnesium-dependent phosphatidate phosphatase catalyzes the conversion of phosphatidic acid into diacylglycerol. Last, the enzyme diacylglycerol O-acyltransferase synthesizes triacylglycerol from diacylglycerol and a fatty acyl-CoA.

Proteins
Glycerol-3-phosphate dehydrogenase [NAD(+)], cytoplasmic (GPD1, Q5EA88); Dihydroxyacetone phosphate acyltransferase (GNPAT, A4IF87); Lipin 1 (LPIN1, E1BPE8); Diacylglycerol O-acyltransferase 1 (DGAT1, Q8MK44); 1-acyl-sn-glycerol-3-phosphate acyltransferase alpha (AGPAT1, Q95JH2)

Metabolites
Anteisopentadecanoyl-CoA; Anteisotridecanoyl-CoA; Coenzyme A; DG(22:0/a-13:0/0:0); Dihydroxyacetone phosphate; Docosanoyl-CoA; Glycerol 3-phosphate; Hydrogen Ion; LPA(22:0/0:0); NAD; NADH; PA(22:0/a-13:0); Phosphate; TG(22:0/a-13:0/a-15:0); Water

Reactions and transport
1. NADH + Dihydroxyacetone phosphate + Hydrogen Ion => NAD + Glycerol 3-phosphate; catalyst: Glycerol-3-phosphate dehydrogenase [NAD(+)], cytoplasmic (GPD1)
2. Docosanoyl-CoA + Glycerol 3-phosphate => Coenzyme A + LPA(22:0/0:0); catalyst: Dihydroxyacetone phosphate acyltransferase (GNPAT)
3. Transport: LPA(22:0/0:0) [Mitochondrial Outer Membrane] => LPA(22:0/0:0) [Endoplasmic Reticulum Membrane]
4. Anteisotridecanoyl-CoA + LPA(22:0/0:0) => Coenzyme A + PA(22:0/a-13:0); catalyst: 1-acyl-sn-glycerol-3-phosphate acyltransferase alpha (AGPAT1)
5. PA(22:0/a-13:0) + Water => Phosphate + DG(22:0/a-13:0/0:0); catalyst: Lipin 1 (LPIN1)
6. Anteisopentadecanoyl-CoA + DG(22:0/a-13:0/0:0) => Coenzyme A + TG(22:0/a-13:0/a-15:0); catalyst: Diacylglycerol O-acyltransferase 1 (DGAT1)

Linked pathways
Glycolysis via Dihydroxyacetone phosphate